A KEGG organism pathway
Organism: Bartonella sp. A1379B (Prokaryotes > Bacteria > Alphaproteobacteria > Bartonella)
Genes are placed on KEGG's reference pathway by orthology. The organism may not use every step.

[Reaction sequence 1 (genes listed for only part of it)]
1. Tetrahydrofolate <=> 5,10-Methylenetetrahydrofolate. 5,10-Methylenetetrahydrofolate + Glycine + H2O <=> Tetrahydrofolate + L-Serine (R00945, EC 2.1.2.1). Catalysed by glycine hydroxymethyltransferase: BA1379B_004460.
2. 5,10-Methylenetetrahydrofolate <=> 5,10-Methenyltetrahydrofolate. 5,10-Methylenetetrahydrofolate + NADP+ <=> 5,10-Methenyltetrahydrofolate + NADPH (R01220, EC 1.5.1.5). Catalysed by methylenetetrahydrofolate dehydrogenase (NADP+) / methenyltetrahydrofolate cyclohydrolase: BA1379B_001100.
3. 5,10-Methenyltetrahydrofolate <=> 10-Formyltetrahydrofolate. 5,10-Methenyltetrahydrofolate + H2O <=> 10-Formyltetrahydrofolate + H+ (R01655, EC 3.5.4.9). Catalysed by methylenetetrahydrofolate dehydrogenase (NADP+) / methenyltetrahydrofolate cyclohydrolase: BA1379B_001100.
4. 10-Formyltetrahydrofolate <=> Tetrahydrofolate. Reaction R00943. No gene is listed for this step.

[Reaction sequence 2 (genes listed for only part of it)]
1. L-Methionine => S-Adenosyl-L-methionine. Orthophosphate + Diphosphate + S-Adenosyl-L-methionine <=> ATP + L-Methionine + H2O (R00177, EC 2.5.1.6). Catalysed by S-adenosylmethionine synthetase: BA1379B_000330.
2. S-Adenosyl-L-methionine => S-Adenosyl-L-homocysteine. Reaction R04858. No gene is listed for this step.
3. S-Adenosyl-L-homocysteine => L-Homocysteine. S-Adenosyl-L-homocysteine + H2O <=> Adenosine + L-Homocysteine (R00192, EC 3.13.2.1). Catalysed by adenosylhomocysteinase: BA1379B_012620.
4. L-Serine + L-Homocysteine => L-Cystathionine. Reaction R01290. No gene is listed for this step.

[Further reactions]
* Tetrahydrofolate <=> 5,10-Methylenetetrahydrofolate. [Protein]-S8-aminomethyldihydrolipoyllysine + Tetrahydrofolate <=> Dihydrolipoylprotein + 5,10-Methylenetetrahydrofolate + Ammonia (R04125, EC 2.1.2.10). Catalysed by glycine cleavage system T protein (aminomethyltransferase): BA1379B_007570.
* 5,10-Methylenetetrahydrofolate <=> Dihydrofolate. dUMP + 5,10-Methylenetetrahydrofolate <=> Dihydrofolate + dTMP (R02101, EC 2.1.1.45). Catalysed by thymidylate synthase: BA1379B_003030.
* Dihydrofolate <=> Tetrahydrofolate. Tetrahydrofolate + NAD+ <=> Dihydrofolate + NADH + H+ (R00936, EC 1.5.1.3). Catalysed by dihydrofolate reductase: BA1379B_003040.
* Dihydrofolate <=> Tetrahydrofolate. Tetrahydrofolate + NADP+ <=> Dihydrofolate + NADPH + H+ (R00939, EC 1.5.1.3). Catalysed by dihydrofolate reductase: BA1379B_003040.
* 5,10-Methenyltetrahydrofolate => Folinic acid. Folinic acid <=> 5,10-Methenyltetrahydrofolate + H2O (R02300, EC 2.1.2.10). Catalysed by glycine cleavage system T protein (aminomethyltransferase): BA1379B_007570.
* Folinic acid => 5,10-Methenyltetrahydrofolate. ATP + Folinic acid + H+ <=> ADP + Orthophosphate + 5,10-Methenyltetrahydrofolate (R02301, EC 6.3.3.2). Catalysed by 5-formyltetrahydrofolate cyclo-ligase: BA1379B_010630.
* 5,10-Methenyltetrahydrofolate => Tetrahydrofolate. 5'-Phosphoribosylglycinamide + 5,10-Methenyltetrahydrofolate + H2O <=> 5'-Phosphoribosyl-N-formylglycinamide + Tetrahydrofolate (R04326, EC 2.1.2.2). Catalysed by phosphoribosylglycinamide formyltransferase 1: BA1379B_005800.
* 10-Formyltetrahydrofolate <=> Tetrahydrofolate. 10-Formyltetrahydrofolate + 5'-Phosphoribosylglycinamide <=> Tetrahydrofolate + 5'-Phosphoribosyl-N-formylglycinamide (R04325, EC 2.1.2.2). Catalysed by phosphoribosylglycinamide formyltransferase 1: BA1379B_005800.
* 10-Formyltetrahydrofolate <=> Tetrahydrofolate. 10-Formyltetrahydrofolate + 1-(5'-Phosphoribosyl)-5-amino-4-imidazolecarboxamide <=> Tetrahydrofolate + 1-(5'-Phosphoribosyl)-5-formamido-4-imidazolecarboxamide (R04560, EC 2.1.2.3). Catalysed by phosphoribosylaminoimidazolecarboxamide formyltransferase / IMP cyclohydrolase: BA1379B_011690.
* Folate => Tetrahydrofolate. Tetrahydrofolate + 2 NAD+ <=> Folate + 2 NADH + 2 H+ (R00937, EC 1.5.1.3). Catalysed by dihydrofolate reductase: BA1379B_003040.
* Folate => Tetrahydrofolate. Tetrahydrofolate + 2 NADP+ <=> Folate + 2 NADPH + 2 H+ (R00940, EC 1.5.1.3). Catalysed by dihydrofolate reductase: BA1379B_003040.
* Folate <=> Dihydrofolate. Dihydrofolate + NAD+ <=> Folate + NADH + H+ (R02235, EC 1.5.1.3). Catalysed by dihydrofolate reductase: BA1379B_003040.
* Folate <=> Dihydrofolate. Dihydrofolate + NADP+ <=> Folate + NADPH + H+ (R02236, EC 1.5.1.3). Catalysed by dihydrofolate reductase: BA1379B_003040.

[Other genes on the map]
* BA1379B_007550: glycine dehydrogenase (decarboxylating) alpha subunit/glycine dehydrogenase (decarboxylating) beta subunit [K00281; EC 1.4.4.2]
* BA1379B_006760: dihydrolipoamide dehydrogenase [K00382; EC 1.8.1.4]
* BA1379B_012180: dihydrolipoamide dehydrogenase [K00382; EC 1.8.1.4]
* BA1379B_007560: glycine cleavage system H protein [K02437]

The pathway described above: One carbon pool by folate - Bartonella sp. A1379B
KEGG pathway bara00670
Class: Metabolism > Metabolism of cofactors and vitamins

[Modules complete in this genome]
* Glycine cleavage system (M00621)
